Cationic antimicrobial peptide (CAMP) resistance - Streptococcus suis ST3 (serotype 3)
KEGG pathway sst01503
Organism: Streptococcus suis ST3 (serotype 3) (Prokaryotes > Bacteria > Bacilli > Streptococcus)
Projected from a reference pathway through KEGG orthologs, so not all of it need apply to this organism.
Class: Human Diseases > Drug resistance: antimicrobial

[Interactions and regulation (reference wiring, genes placed by orthology)]
  SSUST3_0801 [dltD] binds SSUST3_0799 [dltB].
  SSUST3_0800 [dltC] binds D-Alanine.

[Genes]
  SSUST3_2030: trypsin-like serine protease [K04771; EC 3.4.21.107]
  SSUST3_0642: Peptidylprolyl isomerase [K03767; EC 5.2.1.8]
  SSUST3_0798: D-alanine-activating enzyme [K03367; EC 6.1.1.13]
  SSUST3_0799: D-alanine export protein [K03739]
  SSUST3_0800: D-alanine--poly(phosphoribitol) ligase subunit 2 [K14188; EC 6.1.1.13]
  SSUST3_0801: hypothetical protein [K03740]
